One subsystem of Aliivibrio_salmonicida_A_A32_bc76_testmultiplegenomes (TheMEMOLab/SalmonMicrobialGenomeAtlas_SMGA), a genome-scale metabolic model of Aliivibrio salmonicida: 18 reactions and 19 genes.

reaction | equation | compartment | EC | gene rule | PMID
aconitase (half-reaction A, Citrate hydro-lyase) | Citrate <-> cis-Aconitate + H2O | cytosol | 4.2.1.3 | Aliivibrio_salmonicida_A_A32_bc76__testmultiplegenomes.RAST.CDS.2431 | -
aconitase (half-reaction B, Isocitrate hydro-lyase) | cis-Aconitate + H2O <-> Isocitrate | cytosol | 4.2.1.3 | Aliivibrio_salmonicida_A_A32_bc76__testmultiplegenomes.RAST.CDS.2431 | -
Isocitrate lyase | Isocitrate -> glyoxylate + Succinate | cytosol | 4.1.3.1 | Aliivibrio_salmonicida_A_A32_bc76__testmultiplegenomes.RAST.CDS.2259 | -
succinate dehydrogenase | FAD + Succinate <-> FADH2 + Fumarate | cytosol | 1.3.5.1 | Aliivibrio_salmonicida_A_A32_bc76__testmultiplegenomes.RAST.CDS.825 or Aliivibrio_salmonicida_A_A32_bc76__testmultiplegenomes.RAST.CDS.824 or Aliivibrio_salmonicida_A_A32_bc76__testmultiplegenomes.RAST.CDS.2605 or Aliivibrio_salmonicida_A_A32_bc76__testmultiplegenomes.RAST.CDS.2606 | -
fumarate reductase | Fumarate + Menaquinol 8 -> Menaquinone 8 + Succinate | cytosol | - | Aliivibrio_salmonicida_A_A32_bc76__testmultiplegenomes.RAST.CDS.2606 and Aliivibrio_salmonicida_A_A32_bc76__testmultiplegenomes.RAST.CDS.825 and Aliivibrio_salmonicida_A_A32_bc76__testmultiplegenomes.RAST.CDS.824 and Aliivibrio_salmonicida_A_A32_bc76__testmultiplegenomes.RAST.CDS.2605 | -
succinate dehydrogenase (irreversible) | Ubiquinone-8 + Succinate -> Fumarate + Ubiquinol-8 | cytosol | - | Aliivibrio_salmonicida_A_A32_bc76__testmultiplegenomes.RAST.CDS.2603 or (Aliivibrio_salmonicida_A_A32_bc76__testmultiplegenomes.RAST.CDS.2606 and Aliivibrio_salmonicida_A_A32_bc76__testmultiplegenomes.RAST.CDS.824 and Aliivibrio_salmonicida_A_A32_bc76__testmultiplegenomes.RAST.CDS.825 and Aliivibrio_salmonicida_A_A32_bc76__testmultiplegenomes.RAST.CDS.2605) or Aliivibrio_salmonicida_A_A32_bc76__testmultiplegenomes.RAST.CDS.827 or Aliivibrio_salmonicida_A_A32_bc76__testmultiplegenomes.RAST.CDS.826 or Aliivibrio_salmonicida_A_A32_bc76__testmultiplegenomes.RAST.CDS.2604 | -
fumarate reductase | 2-Demethylmenaquinol 8 + Fumarate -> 2-Demethylmenaquinone 8 + Succinate | cytosol | 1.3.99.1 | Aliivibrio_salmonicida_A_A32_bc76__testmultiplegenomes.RAST.CDS.2606 and Aliivibrio_salmonicida_A_A32_bc76__testmultiplegenomes.RAST.CDS.824 and Aliivibrio_salmonicida_A_A32_bc76__testmultiplegenomes.RAST.CDS.825 and Aliivibrio_salmonicida_A_A32_bc76__testmultiplegenomes.RAST.CDS.2605 | -
succinyl-CoA synthetase (ADP-forming) | ATP + CoA + Succinate <-> ADP + phosphate + Succinyl-CoA | cytosol | 6.2.1.5 | Aliivibrio_salmonicida_A_A32_bc76__testmultiplegenomes.RAST.CDS.830 and Aliivibrio_salmonicida_A_A32_bc76__testmultiplegenomes.RAST.CDS.831 | -
succinyl-CoA:enzyme N6-(dihydrolipoyl)lysine S-succinyltransferase, irreversible | dihydrolipoamide + Succinyl-CoA -> S-Succinyldihydrolipoamide + CoA | cytosol | - | Aliivibrio_salmonicida_A_A32_bc76__testmultiplegenomes.RAST.CDS.829 | -
3-Carboxy-1-hydroxypropyl-ThPP:lipoamide | 3-Carboxy-1-hydroxypropyl-ThPP + lipoamide <-> S-Succinyldihydrolipoamide + Thiamine diphosphate | cytosol | - | Aliivibrio_salmonicida_A_A32_bc76__testmultiplegenomes.RAST.CDS.828 | -
2-oxoglutarate dehydrogenase | 2-Oxoglutarate + H+ + Thiamine diphosphate -> 3-Carboxy-1-hydroxypropyl-ThPP + CO2 | cytosol | - | Aliivibrio_salmonicida_A_A32_bc76__testmultiplegenomes.RAST.CDS.828 | -
fumarate reductase | Fumarate + Ubiquinol-8 -> Ubiquinone-8 + Succinate | cytosol | - | - | -
Fumarase | Fumarate + H2O <-> L-malate | cytosol | 4.2.1.2 | Aliivibrio_salmonicida_A_A32_bc76__testmultiplegenomes.RAST.CDS.1576 | -
Malate Dehydrogenase | L-malate + NAD+ <-> H+ + NADH + Oxaloacetate | cytosol | 1.1.1.299, 1.1.1.37 | Aliivibrio_salmonicida_A_A32_bc76__testmultiplegenomes.RAST.CDS.242 | -
Oxaloacetate synthase, reversible | Citrate + CoA + H+ <-> Acetyl-CoA + H2O + Oxaloacetate | cytosol | - | Aliivibrio_salmonicida_A_A32_bc76__testmultiplegenomes.RAST.CDS.823 | -
phosphoenolpyruvate carboxykinase | ATP + Oxaloacetate -> ADP + CO2 + Phosphoenolpyruvate | cytosol | 4.1.1.49 | Aliivibrio_salmonicida_A_A32_bc76__testmultiplegenomes.RAST.CDS.2736 | -
malic enzyme (NAD) | L-malate + NAD+ -> CO2 + NADH + Pyruvate | cytosol | 1.1.1.38, 1.1.1.39 | Aliivibrio_salmonicida_A_A32_bc76__testmultiplegenomes.RAST.CDS.1040 | -
succinate dehyrdogenase | FADH2 + Ubiquinone-8 <-> FAD + Ubiquinol-8 | cytosol | - | Aliivibrio_salmonicida_A_A32_bc76__testmultiplegenomes.RAST.CDS.824 or Aliivibrio_salmonicida_A_A32_bc76__testmultiplegenomes.RAST.CDS.825 | -

Genes: Aliivibrio_salmonicida_A_A32_bc76__testmultiplegenomes.RAST.CDS.828, Aliivibrio_salmonicida_A_A32_bc76__testmultiplegenomes.RAST.CDS.2431, Aliivibrio_salmonicida_A_A32_bc76__testmultiplegenomes.RAST.CDS.2606, Aliivibrio_salmonicida_A_A32_bc76__testmultiplegenomes.RAST.CDS.825, Aliivibrio_salmonicida_A_A32_bc76__testmultiplegenomes.RAST.CDS.824, Aliivibrio_salmonicida_A_A32_bc76__testmultiplegenomes.RAST.CDS.2605, Aliivibrio_salmonicida_A_A32_bc76__testmultiplegenomes.RAST.CDS.1576, Aliivibrio_salmonicida_A_A32_bc76__testmultiplegenomes.RAST.CDS.2259, Aliivibrio_salmonicida_A_A32_bc76__testmultiplegenomes.RAST.CDS.242, Aliivibrio_salmonicida_A_A32_bc76__testmultiplegenomes.RAST.CDS.1040, Aliivibrio_salmonicida_A_A32_bc76__testmultiplegenomes.RAST.CDS.823, Aliivibrio_salmonicida_A_A32_bc76__testmultiplegenomes.RAST.CDS.2736, Aliivibrio_salmonicida_A_A32_bc76__testmultiplegenomes.RAST.CDS.2603, Aliivibrio_salmonicida_A_A32_bc76__testmultiplegenomes.RAST.CDS.827, Aliivibrio_salmonicida_A_A32_bc76__testmultiplegenomes.RAST.CDS.826, Aliivibrio_salmonicida_A_A32_bc76__testmultiplegenomes.RAST.CDS.2604, Aliivibrio_salmonicida_A_A32_bc76__testmultiplegenomes.RAST.CDS.830, Aliivibrio_salmonicida_A_A32_bc76__testmultiplegenomes.RAST.CDS.831, Aliivibrio_salmonicida_A_A32_bc76__testmultiplegenomes.RAST.CDS.829

Subsystem: Citric acid cycle